One subsystem of GCF_001423055 (apachecolab/GEM-Generation-Pipeline), a genome-scale metabolic model of an organism or community that the file does not name: 10 reactions and 13 genes.
The model file names no subsystems; reactions are grouped by the subsystem or pathway that their identifiers have in BiGG, VMH, KEGG or MetaCyc, so a group may be only a fragment of its pathway.

1. Phosphoribosylpyrophosphate synthetase, EC 2.7.6.1
   ATP + Alpha-D-Ribose 5-phosphate ⇌ AMP + H+ + 5-Phospho-alpha-D-ribose 1-diphosphate  (cytosol)
   Genes: WP_055793762.1

2. ATP phosphoribosyltransferase, EC 2.4.2.17
   ATP + 5-Phospho-alpha-D-ribose 1-diphosphate → Diphosphate + 1-(5-Phosphoribosyl)-ATP  (cytosol)
   Genes: WP_055793084.1

3. Phosphoribosyl-ATP pyrophosphatase, EC 3.6.1.31
   H2O + 1-(5-Phosphoribosyl)-ATP → H+ + Diphosphate + 1-(5-Phosphoribosyl)-AMP  (cytosol)
   Genes: WP_055791842.1 or WP_055791847.1

4. Phosphoribosyl-AMP cyclohydrolase, EC 3.5.4.19
   H2O + 1-(5-Phosphoribosyl)-AMP → 1-(5-Phosphoribosyl)-5-[(5-phosphoribosylamino)methylideneamino]imidazole-4-carboxamide  (cytosol)
   Genes: WP_055791847.1

5. 1-(5-phosphoribosyl)-5-[(5-phosphoribosylamino)methylideneamino)imidazole-4-carboxamide isomerase, EC 5.3.1.16
   1-(5-Phosphoribosyl)-5-[(5-phosphoribosylamino)methylideneamino]imidazole-4-carboxamide ⇌ 5-[(5-phospho-1-deoxyribulos-1-ylamino)methylideneamino]-1-(5-phosphoribosyl)imidazole-4-carboxamide  (cytosol)
   Genes: WP_055793876.1

6. Imidazole-glycerol-3-phosphate synthase, EC 2.4.2.-, 4.1.3.-
   L-Glutamine + 5-[(5-phospho-1-deoxyribulos-1-ylamino)methylideneamino]-1-(5-phosphoribosyl)imidazole-4-carboxamide → 5-Amino-1-(5-Phospho-D-ribosyl)imidazole-4-carboxamide + D-erythro-1-(Imidazol-4-yl)glycerol 3-phosphate + L-Glutamate + H+  (cytosol)
   Genes: WP_055791845.1 and WP_055793304.1

7. Imidazoleglycerol-phosphate dehydratase, EC 4.2.1.19
   D-erythro-1-(Imidazol-4-yl)glycerol 3-phosphate → H2O + 3-(Imidazol-4-yl)-2-oxopropyl phosphate  (cytosol)
   Genes: WP_055793307.1

8. Histidinol-phosphate transaminase, EC 2.6.1.9
   L-Glutamate + 3-(Imidazol-4-yl)-2-oxopropyl phosphate → 2-Oxoglutarate + L-Histidinol phosphate  (cytosol)
   Genes: WP_055785954.1 or WP_055793310.1

9. Histidinol-phosphatase, EC 3.1.3.15
   H2O + L-Histidinol phosphate → L-Histidinol + Phosphate  (cytosol)
   Genes: WP_055793307.1 or WP_055793591.1 or WP_055793909.1

10. Histidinol dehydrogenase, EC 1.1.1.23
   H2O + L-Histidinol + 2 Nicotinamide adenine dinucleotide → 3 H+ + L-Histidine + 2 Nicotinamide adenine dinucleotide - reduced  (cytosol)
   Genes: WP_055791648.1

Subsystem: Histidine metabolism